One subsystem of MEint2729 (celawson87/reverseEcology), a genome-scale metabolic model of an organism or community that the file does not name: 5 reactions and 6 genes.
The model file names no subsystems; reactions are grouped by the subsystem or pathway that their identifiers have in BiGG, VMH, KEGG or MetaCyc, so a group may be only a fragment of its pathway.

reaction | equation | compartment | EC | gene rule | PMID
Phosphoenolpyruvate:UDP-N-acetyl-D-glucosamine | UDP-N-acetylglucosamine + Phosphoenolpyruvate ⇌ Phosphate + H+ + UDP-N-acetylglucosamine enolpyruvate | cytosol | 2.5.1.7 | MEint2729_CDS_2571 | -
UDP-N-acetylmuramate:NADP+ oxidoreductase | NADP + UDP-MurNAc ⇌ NADPH + H+ + UDP-N-acetylglucosamine enolpyruvate | cytosol | 1.1.1.158, 1.3.1.98 | MEint2729_CDS_2423 | -
UDP-N-acetyl-D-glucosamine 4-epimerase | UDP-N-acetylglucosamine ⇌ UDP-N-acetyl-D-galactosamine | cytosol | 5.1.3.2, 5.1.3.7 | MEint2729_CDS_1813 or MEint2729_CDS_3302 | -
D-Glucosamine 1-phosphate 1,6-phosphomutase | D-Glucosamine1-phosphate ⇌ D-Glucosamine phosphate | cytosol | 5.4.2.10 | MEint2729_CDS_1695 | -
N-Acetyl-D-glucosamine-6-phosphate amidohydrolase | H2O + N-Acetyl-D-glucosamine 6-phosphate ⇌ Acetate + D-Glucosamine phosphate | cytosol | 3.5.1.25 | MEint2729_CDS_3285 | -

Genes: MEint2729_CDS_2571, MEint2729_CDS_1813, MEint2729_CDS_3302, MEint2729_CDS_1695, MEint2729_CDS_3285, MEint2729_CDS_2423

Subsystem: Amino sugar and nucleotide sugar metabolism